Lipopolysaccharide biosynthesis in an organism or community that the file does not name
Subsystem of bin32.mdl (vicru93/Community-scale-metabolic-modelling-in-AD), a genome-scale metabolic model of an organism or community that the file does not name. It holds 12 reactions and 13 genes.
The model file names no subsystems; reactions are grouped by the subsystem or pathway that their identifiers have in BiGG, VMH, KEGG or MetaCyc, so a group may be only a fragment of its pathway.

reaction | equation | compartment | EC | gene rule | PMID
rxn06729_c0: (R)-3-Hydroxytetradecanoly-[acyl-carrier-protein]:UDP-N-acetyl-glucosamine 3-O-(3-hydroxytetradecanoyl)transferase | UDP-N-acetylglucosamine + H+ + HMA -> UDP-3-O-(beta-hydroxymyristoyl)-N-acetylglucosamine + ACP | cytosol | 2.3.1.129 | bin32_IDBA_re-assembly_contigs.fa_assembly.RAST.CDS.1039 and bin32_IDBA_re-assembly_contigs.fa_assembly.RAST.CDS.1039_mRNA and bin32_IDBA_re-assembly_contigs.fa_assembly.RAST.CDS.530_mRNA and bin32_IDBA_re-assembly_contigs.fa_assembly.RAST.CDS.530 | -
rxn03146_c0: UDP-3-O-[(3R)-3-hydroxymyristoyl]-N-acetylglucosamine amidohydrolase | H2O + UDP-3-O-(beta-hydroxymyristoyl)-N-acetylglucosamine <-> Acetate + UDP-3-O-(beta-hydroxymyristoyl)-D-glucosamine | cytosol | 3.5.1.108 | bin32_IDBA_re-assembly_contigs.fa_assembly.RAST.CDS.1038 | -
rxn06723_c0: (3R)-3-hydroxymyristoyl-[acyl-carrier protein]:UDP-3-O-[(3R)-3-hydroxymyristoyl]-alpha-D-glucosamine N-acetyltransferase | UDP-3-O-(beta-hydroxymyristoyl)-D-glucosamine + HMA -> UDP-2,3-bis(3-hydroxytetradecanoyl)glucosamine + ACP | cytosol | 2.3.1.191 | - | -
rxn03159_c0: UDP-2,3-bis(3-hydroxytetradecanoyl)glucosamine:2,3-bis-(3-hydroxytetradecanoyl)-alpha-D-glucosaminyl-1-phosphate 2,3-bis(3-hydroxytetradecanoyl)-glucosaminyltransferase | UDP-2,3-bis(3-hydroxytetradecanoyl)glucosamine + Lipid X <-> UDP + Lipid A disaccharide | cytosol | 2.4.1.182 | bin32_IDBA_re-assembly_contigs.fa_assembly.RAST.CDS.534_mRNA and bin32_IDBA_re-assembly_contigs.fa_assembly.RAST.CDS.534 | -
rxn03181_c0: ATP:2,3,2',3'-tetrakis(3-hydroxytetradecanoyl)-D-glucosaminyl-beta-D-1,6-glucosaminyl-alpha-phosphate 4-O'-phosphotransferase | ATP + Lipid A disaccharide -> ADP + H+ + Lipid IV(A) | cytosol | 2.7.1.130 | bin32_IDBA_re-assembly_contigs.fa_assembly.RAST.CDS.828_mRNA and bin32_IDBA_re-assembly_contigs.fa_assembly.RAST.CDS.828 | -
rxn03182_c0: CMP-3-deoxy-D-manno-oct-2-ulosonate:lipid IVA 3-deoxy-D-manno-oct-2-ulosonate transferase | CMP-KDO + Lipid IV(A) -> CMP + H+ + KDO-lipid IV(A) | cytosol | 2.4.99.12 | - | -
rxn03439_c0: CMP-3-deoxy-D-manno-oct-2-ulosonate:(KDO)-lipid IVA 3-deoxy-D-manno-oct-2-ulosonate transferase | KDO-lipid IV(A) + CMP-KDO -> CMP + H+ + kdo2-lipid iva | cytosol | 2.4.99.13 | - | -
rxn06865_c0: Endotoxin Synthesis (lauroyl transferase) | kdo2-lipid iva + Dodecanoyl-ACP -> Lauroyl-KDO2-lipid IV(A) + ACP | cytosol | 2.3.1.241, 2.3.1.- | (bin32_IDBA_re-assembly_contigs.fa_assembly.RAST.CDS.836_mRNA and bin32_IDBA_re-assembly_contigs.fa_assembly.RAST.CDS.836) or bin32_IDBA_re-assembly_contigs.fa_assembly.RAST.CDS.836 | -
rxn03130_c0: UDP-2,3-bis[(3R)-3-hydroxymyristoyl]-alpha-D-glucosamine 2,3-bis[(3R)-3-hydroxymyristoyl]-beta-D-glucosaminyl 1-phosphate phosphohydrolase | H2O + UDP-2,3-bis(3-hydroxytetradecanoyl)glucosamine -> 2 H+ + UMP + Lipid X | cytosol | 3.6.1.54 | bin32_IDBA_re-assembly_contigs.fa_assembly.RAST.CDS.1205_mRNA and bin32_IDBA_re-assembly_contigs.fa_assembly.RAST.CDS.1205 | -
rxn02331_c0: phosphoenolpyruvate:D-arabinose-5-phosphate C-(1-carboxyvinyl)transferase (phosphate-hydrolysing, 2-carboxy-2-oxoethyl-forming) | H2O + Phosphoenolpyruvate + D-Arabinose5-phosphate -> 3-Deoxy-D-manno-octulosonate8-phosphate + Phosphate | cytosol | 2.5.1.55, 4.1.2.16 | - | -
rxn02404_c0: 3-Deoxy-D-manno-octulosonate-8-phosphate 8-phosphohydrolase | H2O + 3-Deoxy-D-manno-octulosonate8-phosphate -> KDO + Phosphate | cytosol | 3.1.3.45 | - | -
rxn02405_c0: CTP:3-deoxy-D-manno-octulosonate cytidylyltransferase | CTP + KDO -> CMP-KDO + PPi + H+ | cytosol | 2.7.7.38 | - | -

Genes: bin32_IDBA_re-assembly_contigs.fa_assembly.RAST.CDS.828_mRNA, bin32_IDBA_re-assembly_contigs.fa_assembly.RAST.CDS.828, bin32_IDBA_re-assembly_contigs.fa_assembly.RAST.CDS.534_mRNA, bin32_IDBA_re-assembly_contigs.fa_assembly.RAST.CDS.534, bin32_IDBA_re-assembly_contigs.fa_assembly.RAST.CDS.1038, bin32_IDBA_re-assembly_contigs.fa_assembly.RAST.CDS.836_mRNA, bin32_IDBA_re-assembly_contigs.fa_assembly.RAST.CDS.836, bin32_IDBA_re-assembly_contigs.fa_assembly.RAST.CDS.1039, bin32_IDBA_re-assembly_contigs.fa_assembly.RAST.CDS.1039_mRNA, bin32_IDBA_re-assembly_contigs.fa_assembly.RAST.CDS.530_mRNA, bin32_IDBA_re-assembly_contigs.fa_assembly.RAST.CDS.530, bin32_IDBA_re-assembly_contigs.fa_assembly.RAST.CDS.1205_mRNA, bin32_IDBA_re-assembly_contigs.fa_assembly.RAST.CDS.1205